Mycobacterium_fortuitum_subsp_fortuitum_DSM_46621 (opencobra/cobratoolbox): NAD metabolism
Organism: Mycolicibacterium fortuitum
20 reactions and 20 genes.

reaction | equation | compartment | EC | gene rule | PMID
ASPO1: L-aspartate oxidase | O2 + H2O + L-aspartate(1-) -> Ammonium + Hydrogen peroxide + Oxaloacetate | cytosol | 1.4.3.16, 1.4.3.2 | g.25575.CDS.4303 | -
ASPO5: L-aspartate oxidase | Fumarate + L-aspartate(1-) -> H+ + Iminoaspartate + Succinate | cytosol | 1.5.99 | - | -
QULNS: quinolinate synthase | Dihydroxyacetone phosphate + Iminoaspartate -> 2 H2O + phosphate + quinolinate(2-) | cytosol | 2.5.1.72 | 1214102.3.peg.5608 | -
NNDPR: nicotinate-nucleotide diphosphorylase (carboxylating) | 2 H+ + 5-Phospho-alpha-D-ribose 1-diphosphate + quinolinate(2-) -> CO2 + Diphosphate + Nicotinate D-ribonucleotide | cytosol | 2.4.2.19 | 1214102.3.peg.4955 | -
NNATr: nicotinate-nucleotide adenylyltransferase | H+ + ATP + Nicotinate D-ribonucleotide -> Diphosphate + Deamino-NAD+ | cytosol | 2.7.7.1, 2.7.7.18 | 1214102.3.peg.5773 | -
NADS1: NAD synthase (nh3) | Ammonium + ATP + Deamino-NAD+ -> H+ + NAD+ + AMP + Diphosphate | cytosol | 6.3.1.5, 6.3.5.1 | 1214102.3.peg.4783 | -
NADS2: NAD synthase (glutamine-hydrolysing) | H2O + ATP + L-glutamine + Deamino-NAD+ -> H+ + NAD+ + L-glutamate(1-) + AMP + Diphosphate | cytosol | 6.3.5.1 | g.25575.CDS.4877 | -
NNDMBRT: Nicotinate-nucleotide dimethylbenzimidazole phosphoribosyltransferase | Nicotinate D-ribonucleotide + 5,6-Dimethylbenzimidazole -> H+ + Nicotinate + N1-(5-Phospho-alpha-D-ribosyl)-5,6-dimethylbenzimidazole | cytosol | 2.4.2.21 | g.25575.CDS.5452 | -
NAPRT: NAPRTase | H+ + 5-Phospho-alpha-D-ribose 1-diphosphate + Nicotinate -> Diphosphate + Nicotinate D-ribonucleotide | cytosol | 2.4.2.11 | g.25575.CDS.1263 | -
NP1_r: nucleotide phosphatase | H+ + Nicotinate + alpha-D-Ribose 1-phosphate <-> phosphate + Nicotinate D-ribonucleoside | cytosol | 2.4.2.1 | g.25575.CDS.1930 | -
ASPO6: L-aspartate oxidase | O2 + L-aspartate(1-) -> H+ + Hydrogen peroxide + Iminoaspartate | cytosol | 1.4.3.16 | g.25575.CDS.4303 | -
ASPO7: L-aspartate oxidase | L-aspartate(1-) + FMN -> H+ + Iminoaspartate + Reduced FMN | cytosol | - | 1214102.3.peg.4954 | -
NADK: NAD kinase | NAD+ + ATP -> H+ + NADP+ + ADP | cytosol | 2.7.1.23 | g.25575.CDS.5424 | -
NADK2: NAD kinase (dTTP) | NAD+ + dTTP -> H+ + NADP+ + dTDP | cytosol | 2.7.1.23 | g.25575.CDS.5424 | -
NMNAT: nicotinamide-nucleotide adenylyltransferase | H+ + ATP + NMN -> NAD+ + Diphosphate | cytosol | 2.7.7.1, 2.7.7.18 | g.25575.CDS.4558 or g.25575.CDS.5186 | -
NMNPH: NMN phosphatase | H+ + ADP + NMN -> ATP + N-Ribosylnicotinamide | cytosol | - | g.25575.CDS.4558 or g.25575.CDS.1217 | -
PNP: purine-nucleoside phosphorylase | phosphate + N-Ribosylnicotinamide <-> H+ + Nicotinamide + alpha-D-Ribose 1-phosphate | cytosol | 2.4.2, 2.4.2.1 | g.25575.CDS.1930 | -
NNAM: nicotinamidase | H2O + Nicotinamide -> Ammonium + Nicotinate | cytosol | 3.5.1.19 | g.25575.CDS.4525 or g.25575.CDS.5811 or g.25575.CDS.2136 | -
THD1: NAD(P) transhydrogenase (B-specific) | NAD+ + NADPH <-> NADH + NADP+ | cytosol | - | g.25575.CDS.2594 or g.25575.CDS.1734 or g.25575.CDS.1881 | -
THD2: NAD(P) transhydrogenase | NADH [cytosol] + NADP+ [cytosol] + 2 H+ [extracellular space] -> 2 H+ [cytosol] + NAD+ [cytosol] + NADPH [cytosol] | several | 1.6.1.1 | (g.25575.CDS.1734 and g.25575.CDS.1881) or g.25575.CDS.2594 | -

Genes: g.25575.CDS.4303, 1214102.3.peg.4954, g.25575.CDS.5424, 1214102.3.peg.4783, g.25575.CDS.4877, g.25575.CDS.1263, g.25575.CDS.4558, g.25575.CDS.5186, g.25575.CDS.1217, g.25575.CDS.4525, g.25575.CDS.5811, g.25575.CDS.2136, 1214102.3.peg.5773, g.25575.CDS.5452, 1214102.3.peg.4955, g.25575.CDS.1930, 1214102.3.peg.5608, g.25575.CDS.2594, g.25575.CDS.1734, g.25575.CDS.1881